inosine-5'-phosphate biosynthesis III in Phenylobacterium zucineum
Subsystem of Phenylobacterium-zucineum (paromita98/RECONSTRUCTION-OF-GENOME-SCALE-METABOLIC-MODEL), a genome-scale metabolic model of Phenylobacterium zucineum. It holds 8 reactions and 4 genes.

reaction | equation | compartment | EC | gene rule | PMID
N6-(1,2-dicarboxyethyl)AMP AMP-lyase (fumarate-forming) | Adenylosuccinate <-> AMP + Fumarate | cytosol | 4.3.2.2 | NC_011144_1_1134761_1133478 | -
1-(5'-Phosphoribosyl)-5-amino-4-(N-succinocarboxamide)-imidazole AMP-lyase | SAICAR <-> H+ + Fumarate + AICAR | cytosol | 4.3.2.2 | NC_011144_1_1134761_1133478 | -
IMP 1,2-hydrolase (decyclizing) | H2O + IMP <-> FAICAR | cytosol | 3.5.4.10 | NC_011144_1_3959349_3957796 | -
5-amino-1-(5-phospho-D-ribosyl)imidazole:carbon-dioxide ligase (ADP-forming) | ATP + H2CO3 + AIR -> H+ + ADP + Phosphate + 5-phosphoribosyl-5-carboxyaminoimidazole | cytosol | 6.3.4.18 | NC_011144_1_3728937_3727915 | -
5-carboxyamino-1-(5-phospho-D-ribosyl)imidazole carboxymutase | 5-phosphoribosyl-5-carboxyaminoimidazole <-> 5'-Phosphoribosyl-4-carboxy-5-aminoimidazole | cytosol | 5.4.99.18 | - | -
1-(5-Phosphoribosyl)-5-amino-4-carboxyimidazole:L-aspartate ligase (ADP-forming) | ATP + L-Aspartate + 5'-Phosphoribosyl-4-carboxy-5-aminoimidazole -> H+ + ADP + Phosphate + SAICAR | cytosol | 6.3.2.6 | NC_011144_1_1131360_1130608 | -
NCAIR synthetase and NCAIR mutase | ATP + H2CO3 + AIR -> H+ + ADP + Phosphate + 5'-Phosphoribosyl-4-carboxy-5-aminoimidazole | cytosol | 6.3.4.18 | NC_011144_1_3728937_3727915 | -
phosphoribosylaminoimidazole carboxylase (ATP-dependent) | CO2 + H2O + ATP + AIR -> 2 H+ + ADP + Phosphate + 5'-Phosphoribosyl-4-carboxy-5-aminoimidazole | cytosol | 6.3.4.18 | NC_011144_1_3728937_3727915 | -

Genes: NC_011144_1_1134761_1133478, NC_011144_1_3959349_3957796, NC_011144_1_1131360_1130608, NC_011144_1_3728937_3727915